One subsystem of 2862_or_mb1_mdr_rdr_dp_mb2_lib_bz_fix (JorgeAEP/JorgeEspejel_MasterThesis), a genome-scale metabolic model of an organism or community that the file does not name: 5 reactions and 4 genes.
The model file names no subsystems; reactions are grouped by the subsystem or pathway that their identifiers have in BiGG, VMH, KEGG or MetaCyc, so a group may be only a fragment of its pathway.

1. DGTP:pyruvate 2-O-phosphotransferase, cytosol, EC 2.7.1.40
   DGDP + H+ + Phosphoenolpyruvate → DGTP + Pyruvate  (cytosol)
   Genes: KJDHPH_01102
   Rhea 30791, 30792; KEGG R01858; MetaNetX MNXR95613

2. ATAH_1
   Allantoate + H2O ⇌ (-)-Ureidoglycolate + Urea  (cytosol)
   Genes: KJDHPH_01885

3. Deoxyguanosine kinase, EC 2.7.1.113, 2.7.1.145, 2.7.1.74
   ATP + Deoxyguanosine → ADP + DGMP + H+  (cytosol)
   Rhea 19201, 19202; KEGG R01967; MetaNetX MNXR97323

4. Ribosylpyrimidine nucleosidase, EC 3.2.2.1, 3.2.2.8
   Guanosine + H2O → Guanine + D-Ribose  (cytosol)
   Genes: KJDHPH_02890
   Rhea 30771, 30772; KEGG R01677; MetaNetX MNXR100392

5. Nucleoside diphosphate kinase  ATPIDP, EC 2.7.4.6
   ATP + IDP ⇌ ADP + ITP  (cytosol)
   Genes: KJDHPH_04690
   Rhea 30347, 30348; KEGG R00722; MetaNetX MNXR101941

Genes: KJDHPH_01102, KJDHPH_01885, KJDHPH_02890, KJDHPH_04690

Subsystem: Purine metabolism